Pathway: Fatty acid metabolism - Chlamydia trachomatis A/5291
KEGG pathway ctrx01212
Organism: Chlamydia trachomatis A/5291 (Prokaryotes > Bacteria > Chlamydiota > Chlamydia)
Genes are placed on KEGG's reference pathway by orthology. The organism may not use every step.
Class: Pathway map

Fatty acid biosynthesis, elongation (module M00083, complete in this genome)
1) Acetyl-[acyl-carrier protein] + Malonyl-[acyl-carrier protein] => Acetoacetyl-[acp]. Acetyl-[acyl-carrier protein] + Malonyl-[acyl-carrier protein] <=> Acetoacetyl-[acp] + CO2 + Acyl-carrier protein (R04355, EC 2.3.1.179). Catalysed by 3-oxoacyl-[acyl-carrier-protein] synthase II: A5291_00831.
2) Acetoacetyl-[acp] => (3R)-3-Hydroxybutanoyl-[acyl-carrier protein]. (3R)-3-Hydroxybutanoyl-[acyl-carrier protein] + NADP+ <=> Acetoacetyl-[acp] + NADPH + H+ (R04533, EC 1.1.1.100). Catalysed by 3-oxoacyl-[acyl-carrier protein] reductase: A5291_00253.
3) (3R)-3-Hydroxybutanoyl-[acyl-carrier protein] => But-2-enoyl-[acyl-carrier protein]. (3R)-3-Hydroxybutanoyl-[acyl-carrier protein] <=> But-2-enoyl-[acyl-carrier protein] + H2O (R04428, EC 4.2.1.59). Catalysed by 3-hydroxyacyl-[acyl-carrier-protein] dehydratase: A5291_00572.
4) But-2-enoyl-[acyl-carrier protein] => Butyryl-[acp]. Butyryl-[acp] + NAD+ <=> But-2-enoyl-[acyl-carrier protein] + NADH + H+ (R04429, EC 1.3.1.9). Catalysed by enoyl-[acyl-carrier protein] reductase I: A5291_00106. Alternatively: Butyryl-[acp] + NADP+ <=> But-2-enoyl-[acyl-carrier protein] + NADPH + H+ (R04430, EC 1.3.1.10). Catalysed by enoyl-[acyl-carrier protein] reductase I: A5291_00106.
5) Butyryl-[acp] + Malonyl-[acyl-carrier protein] => 3-Oxohexanoyl-[acp]. Butyryl-[acp] + Malonyl-[acyl-carrier protein] <=> 3-Oxohexanoyl-[acp] + CO2 + Acyl-carrier protein (R04952, EC 2.3.1.179). Catalysed by 3-oxoacyl-[acyl-carrier-protein] synthase II: A5291_00831.
6) 3-Oxohexanoyl-[acp] => (3R)-3-Hydroxyhexanoyl-[acyl-carrier protein]. (3R)-3-Hydroxyhexanoyl-[acyl-carrier protein] + NADP+ <=> 3-Oxohexanoyl-[acp] + NADPH + H+ (R04953, EC 1.1.1.100). Catalysed by 3-oxoacyl-[acyl-carrier protein] reductase: A5291_00253.
7) (3R)-3-Hydroxyhexanoyl-[acyl-carrier protein] => trans-Hex-2-enoyl-[acp]. (3R)-3-Hydroxyhexanoyl-[acyl-carrier protein] <=> trans-Hex-2-enoyl-[acp] + H2O (R04954, EC 4.2.1.59). Catalysed by 3-hydroxyacyl-[acyl-carrier-protein] dehydratase: A5291_00572.
8) trans-Hex-2-enoyl-[acp] => Hexanoyl-[acp]. Hexanoyl-[acp] + NAD+ <=> trans-Hex-2-enoyl-[acp] + NADH + H+ (R04955, EC 1.3.1.9). Catalysed by enoyl-[acyl-carrier protein] reductase I: A5291_00106. Alternatively: Hexanoyl-[acp] + NADP+ <=> trans-Hex-2-enoyl-[acp] + NADPH + H+ (R04956, EC 1.3.1.10). Catalysed by enoyl-[acyl-carrier protein] reductase I: A5291_00106.
9) Hexanoyl-[acp] + Malonyl-[acyl-carrier protein] => 3-Oxooctanoyl-[acp]. Hexanoyl-[acp] + Malonyl-[acyl-carrier protein] <=> 3-Oxooctanoyl-[acp] + CO2 + Acyl-carrier protein (R04957, EC 2.3.1.179). Catalysed by 3-oxoacyl-[acyl-carrier-protein] synthase II: A5291_00831.
10) 3-Oxooctanoyl-[acp] => (3R)-3-Hydroxyoctanoyl-[acyl-carrier protein]. (3R)-3-Hydroxyoctanoyl-[acyl-carrier protein] + NADP+ <=> 3-Oxooctanoyl-[acp] + NADPH + H+ (R04536, EC 1.1.1.100). Catalysed by 3-oxoacyl-[acyl-carrier protein] reductase: A5291_00253.
11) (3R)-3-Hydroxyoctanoyl-[acyl-carrier protein] => trans-Oct-2-enoyl-[acp]. (3R)-3-Hydroxyoctanoyl-[acyl-carrier protein] <=> trans-Oct-2-enoyl-[acp] + H2O (R04537, EC 4.2.1.59). Catalysed by 3-hydroxyacyl-[acyl-carrier-protein] dehydratase: A5291_00572.
12) trans-Oct-2-enoyl-[acp] => Octanoyl-[acp]. Octanoyl-[acp] + NAD+ <=> trans-Oct-2-enoyl-[acp] + NADH + H+ (R04958, EC 1.3.1.9). Catalysed by enoyl-[acyl-carrier protein] reductase I: A5291_00106. Alternatively: Octanoyl-[acp] + NADP+ <=> trans-Oct-2-enoyl-[acp] + NADPH + H+ (R04959, EC 1.3.1.10). Catalysed by enoyl-[acyl-carrier protein] reductase I: A5291_00106.
13) Octanoyl-[acp] + Malonyl-[acyl-carrier protein] => 3-Oxodecanoyl-[acp]. Octanoyl-[acp] + Malonyl-[acyl-carrier protein] <=> 3-Oxodecanoyl-[acp] + CO2 + Acyl-carrier protein (R04960, EC 2.3.1.179). Catalysed by 3-oxoacyl-[acyl-carrier-protein] synthase II: A5291_00831.
14) 3-Oxodecanoyl-[acp] => (3R)-3-Hydroxydecanoyl-[acyl-carrier protein]. (3R)-3-Hydroxydecanoyl-[acyl-carrier protein] + NADP+ <=> 3-Oxodecanoyl-[acp] + NADPH (R04534, EC 1.1.1.100). Catalysed by 3-oxoacyl-[acyl-carrier protein] reductase: A5291_00253.
15) (3R)-3-Hydroxydecanoyl-[acyl-carrier protein] => trans-Dec-2-enoyl-[acp]. (3R)-3-Hydroxydecanoyl-[acyl-carrier protein] <=> trans-Dec-2-enoyl-[acp] + H2O (R04535, EC 4.2.1.59). Catalysed by 3-hydroxyacyl-[acyl-carrier-protein] dehydratase: A5291_00572.
16) trans-Dec-2-enoyl-[acp] => Decanoyl-[acp]. Decanoyl-[acp] + NAD+ <=> trans-Dec-2-enoyl-[acp] + NADH + H+ (R04961, EC 1.3.1.9). Catalysed by enoyl-[acyl-carrier protein] reductase I: A5291_00106. Alternatively: Decanoyl-[acp] + NADP+ <=> trans-Dec-2-enoyl-[acp] + NADPH + H+ (R04962, EC 1.3.1.10). Catalysed by enoyl-[acyl-carrier protein] reductase I: A5291_00106.
17) Decanoyl-[acp] + Malonyl-[acyl-carrier protein] => 3-Oxododecanoyl-[acp]. Decanoyl-[acp] + Malonyl-[acyl-carrier protein] <=> 3-Oxododecanoyl-[acp] + CO2 + Acyl-carrier protein (R04963, EC 2.3.1.179). Catalysed by 3-oxoacyl-[acyl-carrier-protein] synthase II: A5291_00831.
18) 3-Oxododecanoyl-[acp] => (3R)-3-Hydroxydodecanoyl-[acyl-carrier protein]. (3R)-3-Hydroxydodecanoyl-[acyl-carrier protein] + NADP+ <=> 3-Oxododecanoyl-[acp] + NADPH + H+ (R04964, EC 1.1.1.100). Catalysed by 3-oxoacyl-[acyl-carrier protein] reductase: A5291_00253.
19) (3R)-3-Hydroxydodecanoyl-[acyl-carrier protein] => trans-Dodec-2-enoyl-[acp]. (3R)-3-Hydroxydodecanoyl-[acyl-carrier protein] <=> trans-Dodec-2-enoyl-[acp] + H2O (R04965, EC 4.2.1.59). Catalysed by 3-hydroxyacyl-[acyl-carrier-protein] dehydratase: A5291_00572.
20) trans-Dodec-2-enoyl-[acp] => Dodecanoyl-[acyl-carrier protein]. Dodecanoyl-[acyl-carrier protein] + NAD+ <=> trans-Dodec-2-enoyl-[acp] + NADH + H+ (R04724, EC 1.3.1.9). Catalysed by enoyl-[acyl-carrier protein] reductase I: A5291_00106. Alternatively: Dodecanoyl-[acyl-carrier protein] + NADP+ <=> trans-Dodec-2-enoyl-[acp] + NADPH + H+ (R04725, EC 1.3.1.10). Catalysed by enoyl-[acyl-carrier protein] reductase I: A5291_00106.
21) Dodecanoyl-[acyl-carrier protein] + Malonyl-[acyl-carrier protein] => 3-Oxotetradecanoyl-[acp]. Dodecanoyl-[acyl-carrier protein] + Malonyl-[acyl-carrier protein] <=> 3-Oxotetradecanoyl-[acp] + CO2 + Acyl-carrier protein (R04726, EC 2.3.1.179). Catalysed by 3-oxoacyl-[acyl-carrier-protein] synthase II: A5291_00831.
22) 3-Oxotetradecanoyl-[acp] => (3R)-3-Hydroxytetradecanoyl-[acyl-carrier protein]. (3R)-3-Hydroxytetradecanoyl-[acyl-carrier protein] + NADP+ <=> 3-Oxotetradecanoyl-[acp] + NADPH + H+ (R04566, EC 1.1.1.100). Catalysed by 3-oxoacyl-[acyl-carrier protein] reductase: A5291_00253.
23) (3R)-3-Hydroxytetradecanoyl-[acyl-carrier protein] => trans-Tetradec-2-enoyl-[acp]. (3R)-3-Hydroxytetradecanoyl-[acyl-carrier protein] <=> trans-Tetradec-2-enoyl-[acp] + H2O (R04568, EC 4.2.1.59). Catalysed by 3-hydroxyacyl-[acyl-carrier-protein] dehydratase: A5291_00572.
24) trans-Tetradec-2-enoyl-[acp] => Tetradecanoyl-[acp]. Tetradecanoyl-[acp] + NAD+ <=> trans-Tetradec-2-enoyl-[acp] + NADH + H+ (R04966, EC 1.3.1.9). Catalysed by enoyl-[acyl-carrier protein] reductase I: A5291_00106. Alternatively: Tetradecanoyl-[acp] + NADP+ <=> trans-Tetradec-2-enoyl-[acp] + NADPH + H+ (R04967, EC 1.3.1.10). Catalysed by enoyl-[acyl-carrier protein] reductase I: A5291_00106.
25) Tetradecanoyl-[acp] + Malonyl-[acyl-carrier protein] => 3-Oxohexadecanoyl-[acp]. Tetradecanoyl-[acp] + Malonyl-[acyl-carrier protein] <=> 3-Oxohexadecanoyl-[acp] + CO2 + Acyl-carrier protein (R04968, EC 2.3.1.179). Catalysed by 3-oxoacyl-[acyl-carrier-protein] synthase II: A5291_00831.
26) 3-Oxohexadecanoyl-[acp] => (3R)-3-Hydroxypalmitoyl-[acyl-carrier protein]. (3R)-3-Hydroxypalmitoyl-[acyl-carrier protein] + NADP+ <=> 3-Oxohexadecanoyl-[acp] + NADPH + H+ (R04543, EC 1.1.1.100). Catalysed by 3-oxoacyl-[acyl-carrier protein] reductase: A5291_00253.
27) (3R)-3-Hydroxypalmitoyl-[acyl-carrier protein] => trans-Hexadec-2-enoyl-[acp]. (3R)-3-Hydroxypalmitoyl-[acyl-carrier protein] <=> trans-Hexadec-2-enoyl-[acp] + H2O (R04544, EC 4.2.1.59). Catalysed by 3-hydroxyacyl-[acyl-carrier-protein] dehydratase: A5291_00572.
28) trans-Hexadec-2-enoyl-[acp] => Hexadecanoyl-[acp]. Hexadecanoyl-[acp] + NAD+ <=> trans-Hexadec-2-enoyl-[acp] + NADH + H+ (R04969, EC 1.3.1.9). Catalysed by enoyl-[acyl-carrier protein] reductase I: A5291_00106. Alternatively: Hexadecanoyl-[acp] + NADP+ <=> trans-Hexadec-2-enoyl-[acp] + NADPH + H+ (R04970, EC 1.3.1.10). Catalysed by enoyl-[acyl-carrier protein] reductase I: A5291_00106.

Fatty acid biosynthesis, initiation (module M00082, complete in this genome)
1) Acetyl-CoA => Malonyl-CoA. ATP + Acetyl-CoA + HCO3- <=> ADP + Orthophosphate + Malonyl-CoA (R00742, EC 6.4.1.2). Catalysed by acetyl-CoA carboxylase, biotin carboxylase subunit: A5291_00127; acetyl-CoA carboxylase carboxyl transferase subunit alpha: A5291_00281; acetyl-CoA carboxylase carboxyl transferase subunit beta: A5291_00309; acetyl-CoA carboxylase biotin carboxyl carrier protein: A5291_00126.
2) Malonyl-CoA => Malonyl-[acyl-carrier protein]. Malonyl-CoA + Acyl-carrier protein <=> CoA + Malonyl-[acyl-carrier protein] (R01626, EC 2.3.1.39). Catalysed by [acyl-carrier-protein] S-malonyltransferase: A5291_00254.
3) From the substrate of step 1: Acetyl-CoA => Acetyl-[acyl-carrier protein]. Reaction R01624. No gene is listed for this step.
4) Acetyl-[acyl-carrier protein] + Malonyl-[acyl-carrier protein] => Acetoacetyl-[acp]. Reaction R04355 (A5291_00831), as in step 1 of module M00083.
* Alternative to steps 3-4: Acetyl-CoA + Malonyl-[acyl-carrier protein] => Acetoacetyl-[acp]. Acetyl-CoA + Malonyl-[acyl-carrier protein] <=> Acetoacetyl-[acp] + CoA + CO2 (R10707, EC 2.3.1.180). Catalysed by 3-oxoacyl-[acyl-carrier-protein] synthase III: A5291_00255.

Further reactions
* Hexadecanoyl-[acp] => 3-Oxostearoyl-[acp]. Hexadecanoyl-[acp] + Malonyl-[acyl-carrier protein] <=> 3-Oxostearoyl-[acp] + Acyl-carrier protein + CO2 (R07762, EC 2.3.1.179). Catalysed by 3-oxoacyl-[acyl-carrier-protein] synthase II: A5291_00831.
* 3-Oxostearoyl-[acp] => (3R)-3-Hydroxyoctadecanoyl-[acyl-carrier protein]. 3-Oxostearoyl-[acp] + NADPH + H+ <=> (3R)-3-Hydroxyoctadecanoyl-[acyl-carrier protein] + NADP+ (R07763, EC 1.1.1.100). Catalysed by 3-oxoacyl-[acyl-carrier protein] reductase: A5291_00253.
* (3R)-3-Hydroxyoctadecanoyl-[acyl-carrier protein] => (2E)-Octadecenoyl-[acp]. (3R)-3-Hydroxyoctadecanoyl-[acyl-carrier protein] <=> (2E)-Octadecenoyl-[acp] + H2O (R07764, EC 2.3.1.-, 4.2.1.-). Catalysed by 3-hydroxyacyl-[acyl-carrier-protein] dehydratase: A5291_00572.
* (2E)-Octadecenoyl-[acp] => Octadecanoyl-[acyl-carrier protein]. (2E)-Octadecenoyl-[acp] + NADH + H+ <=> Octadecanoyl-[acyl-carrier protein] + NAD+ (R07765, EC 1.3.1.9). Catalysed by enoyl-[acyl-carrier protein] reductase I: A5291_00106.

Modules complete in this genome
* Fatty acid biosynthesis, initiation (M00082)
* Fatty acid biosynthesis, elongation (M00083)
